# De Novo Triacylglycerol Biosynthesis TG(14:1(9Z)/18:1(9Z)/24:1(15Z)) (SMP0020846, PW021721)

Organism: Homo sapiens
Category: Metabolite Pathway / Metabolic

## Reactions and transport
1. NADH + Dihydroxyacetone phosphate + Hydrogen Ion => NAD + Glycerol 3-phosphate; catalysed by Glycerol-3-phosphate dehydrogenase [NAD(+)], cytoplasmic (GPD1)
2. Myristoleoyl-CoA + Glycerol 3-phosphate => Coenzyme A + LPA(14:1(9Z)/0:0); catalysed by Glycerol-3-phosphate acyltransferase 1, mitochondrial (GPAM)
3. Oleoyl-CoA + LPA(14:1(9Z)/0:0) => Coenzyme A + PA(14:1(9Z)/18:1(9Z)); catalysed by 1-acyl-sn-glycerol-3-phosphate acyltransferase alpha (AGPAT1)
4. Water + PA(14:1(9Z)/18:1(9Z)) => DG(14:1(9Z)/18:1(9Z)/0:0) + Phosphate; catalysed by Phosphatidate phosphatase LPIN1 (LPIN1)
5. Nervonoyl-CoA + DG(14:1(9Z)/18:1(9Z)/0:0) => Coenzyme A + TG(14:1(9Z)/18:1(9Z)/24:1(15Z)); catalysed by Diacylglycerol O-acyltransferase 1 (DGAT1)

## Linked pathways
Glycolysis via Dihydroxyacetone phosphate

## Proteins
Glycerol-3-phosphate acyltransferase 1, mitochondrial (GPAM, Q9HCL2); Glycerol-3-phosphate dehydrogenase [NAD(+)], cytoplasmic (GPD1, P21695); 1-acyl-sn-glycerol-3-phosphate acyltransferase alpha (AGPAT1, Q99943); Diacylglycerol O-acyltransferase 1 (DGAT1, O75907); Phosphatidate phosphatase LPIN1 (LPIN1, Q14693)

## Metabolites
Coenzyme A; DG(14:1(9Z)/18:1(9Z)/0:0); Dihydroxyacetone phosphate; Glycerol 3-phosphate; Hydrogen Ion; LPA(14:1(9Z)/0:0); Myristoleoyl-CoA; NAD; NADH; Nervonoyl-CoA; Oleoyl-CoA; PA(14:1(9Z)/18:1(9Z)); Phosphate; TG(14:1(9Z)/18:1(9Z)/24:1(15Z)); Water

## Summary
A triglyceride (TG, triacylglycerol, TAG, or triacylglyceride) is an ester derived from glycerol and three fatty acids. Triglycerides are the main constituents of body fat in humans and other animals, as well as vegetable fat. They are also present in the blood to enable the bidirectional transference of adipose fat and blood glucose from the liver, and are a major component of human skin oils. (Wikipedia) De novo biosynthesis of triglycerides is also known as the phosphatidic acid pathway, and it is mainly associated with the liver and adipose tissue. All membrane-localized enzymes are coloured dark green in the image. First, dihydroxyacetone phosphate (or glycerone phosphate) from glycolysis is used by the cytosolic enzyme glycerol-3-phosphate dehydrogenase [NAD(+)] to synthesize sn-glycerol 3-phosphate. Second, the mitochondrial outer membrane enzyme glycerol-3-phosphate acyltransferase esterifies an acyl-group to the sn-1 position of sn-glycerol 3-phosphate to form 1-acyl-sn-glycerol 3-phosphate (lysophosphatidic acid or LPA). The next three steps are localized to the endoplasmic reticulum membrane. The enzyme 1-acyl-sn-glycerol-3-phosphate acyltransferase converts LPA into phosphatidic acid (1,2-diacyl-sn-glycerol 3-phosphate) by esterifying an acyl-group to the sn-2 position of the glycerol backbone. Next, magnesium-dependent phosphatidate phosphatase catalyzes the conversion of phosphatidic acid into diacylglycerol. Last, the enzyme diacylglycerol O-acyltransferase synthesizes triacylglycerol from diacylglycerol and a fatty acyl-CoA.

## References
PMID 18238778, PMID 21873652, PMID 16214399, PMID 8944226, PMID 24549054, PMID 7772607, PMID 14702039, PMID 17974005